EMBL GEMs Acetanaerobacterium elongatum CGMCC 1 5012: Cell Envelope Biosynthesis
Organism: Acetanaerobacterium elongatum CGMCC 1 5012
114 reactions and 33 genes.
The model file names no subsystems; reactions are grouped by the subsystem or pathway that their identifiers have in BiGG, VMH, KEGG or MetaCyc, so a group may be only a fragment of its pathway.

- Acetoacetyl-ACP + H+ + NADPH <=> (3R)-3-Hydroxyacyl-[acyl-carrier protein] + NADP+ in the cytosol. 3-oxoacyl-[acyl-carrier-protein] reductase (n-C4:0) (EC 1.1.1.100), encoded by WP_092638153.1 or WP_092642304.1.
- (3R)-3-Hydroxyacyl-[acyl-carrier protein] => But-2-enoyl-[acyl-carrier protein] + H2O in the cytosol. 3-hydroxyacyl-[acyl-carrier-protein] dehydratase (n-C4:0) (EC 4.2.1.58), encoded by WP_092642295.1.
- But-2-enoyl-[acyl-carrier protein] + H+ + NADH => Butyryl-ACP (n-C4:0ACP) + NAD+ in the cytosol. Enoyl-[acyl-carrier-protein] reductase (NADH) (n-C4:0) (EC 2.3.1.-), encoded by WP_092642374.1.
- Butyryl-ACP (n-C4:0ACP) + H+ + Malonyl-[acyl-carrier protein] => 3-Oxohexanoyl-[acyl-carrier protein] + Acyl carrier protein + CO2 in the cytosol. 3-oxoacyl-[acyl-carrier-protein] synthase (n-C6:0) (EC 2.3.1.86), encoded by WP_092642301.1 or WP_092642307.1.
- 3-Oxohexanoyl-[acyl-carrier protein] + H+ + NADPH <=> (R)-3-Hydroxyhexanoyl-[acyl-carrier protein] + NADP+ in the cytosol. 3-oxoacyl-[acyl-carrier-protein] reductase (n-C6:0) (EC 2.3.1.86), encoded by WP_092638153.1 or WP_092642304.1.
- (R)-3-Hydroxyhexanoyl-[acyl-carrier protein] => H2O + Trans-Hex-2-enoyl-[acyl-carrier protein] in the cytosol. 3-hydroxyacyl-[acyl-carrier-protein] dehydratase (n-C6:0) (EC 4.2.1.59), encoded by WP_092642295.1.
- H+ + NADH + Trans-Hex-2-enoyl-[acyl-carrier protein] => Hexanoyl-ACP (n-C6:0ACP) + NAD+ in the cytosol. Enoyl-[acyl-carrier-protein] reductase (NADH) (n-C6:0) (EC 2.3.1.-), encoded by WP_092642374.1.
- H+ + Hexanoyl-ACP (n-C6:0ACP) + Malonyl-[acyl-carrier protein] => 3-Oxooctanoyl-[acyl-carrier protein] + Acyl carrier protein + CO2 in the cytosol. 3-oxoacyl-[acyl-carrier-protein] synthase (n-C8:0) (EC 2.3.1.86), encoded by WP_092642301.1 or WP_092642307.1.
- 3-Oxooctanoyl-[acyl-carrier protein] + H+ + NADPH <=> (R)-3-Hydroxyoctanoyl-[acyl-carrier protein] + NADP+ in the cytosol. 3-oxoacyl-[acyl-carrier-protein] reductase (n-C8:0) (EC 2.3.1.86), encoded by WP_092638153.1 or WP_092642304.1.
- (R)-3-Hydroxyoctanoyl-[acyl-carrier protein] => H2O + Trans-Oct-2-enoyl-[acyl-carrier protein] in the cytosol. 3-hydroxyacyl-[acyl-carrier-protein] dehydratase (n-C8:0) (EC 4.2.1.59), encoded by WP_092642295.1.
- H+ + NADH + Trans-Oct-2-enoyl-[acyl-carrier protein] => NAD+ + Octanoyl-ACP (n-C8:0ACP) in the cytosol. Enoyl-[acyl-carrier-protein] reductase (NADH) (n-C8:0) (EC 2.3.1.-), encoded by WP_092642374.1.
- H+ + Malonyl-[acyl-carrier protein] + Octanoyl-ACP (n-C8:0ACP) => 3-Oxodecanoyl-[acyl-carrier protein] + Acyl carrier protein + CO2 in the cytosol. 3-oxoacyl-[acyl-carrier-protein] synthase (n-C10:0) (EC 2.3.1.86), encoded by WP_092642301.1 or WP_092642307.1.
- 3-Oxodecanoyl-[acyl-carrier protein] + H+ + NADPH <=> (R)-3-Hydroxydecanoyl-[acyl-carrier protein] + NADP+ in the cytosol. 3-oxoacyl-[acyl-carrier-protein] reductase (n-C10:0) (EC 2.3.1.86), encoded by WP_092638153.1 or WP_092642304.1.
- (R)-3-Hydroxydecanoyl-[acyl-carrier protein] => H2O + Trans-Dec-2-enoyl-[acyl-carrier protein] in the cytosol. 3-hydroxyacyl-[acyl-carrier-protein] dehydratase (n-C10:0) (EC 4.2.1.59), encoded by WP_092642295.1.
- H+ + NADH + Trans-Dec-2-enoyl-[acyl-carrier protein] => Decanoyl-ACP (n-C10:0ACP) + NAD+ in the cytosol. Enoyl-[acyl-carrier-protein] reductase (NADH) (n-C10:0) (EC 2.3.1.-), encoded by WP_092642374.1.
- Decanoyl-ACP (n-C10:0ACP) + H+ + Malonyl-[acyl-carrier protein] => 3-Oxododecanoyl-[acyl-carrier protein] + Acyl carrier protein + CO2 in the cytosol. 3-oxoacyl-[acyl-carrier-protein] synthase (n-C12:0) (EC 2.3.1.86), encoded by WP_092642301.1 or WP_092642307.1.
- 3-Oxododecanoyl-[acyl-carrier protein] + H+ + NADPH <=> (R)-3-Hydroxydodecanoyl-[acyl-carrier protein] + NADP+ in the cytosol. 3-oxoacyl-[acyl-carrier-protein] reductase (n-C12:0) (EC 2.3.1.86), encoded by WP_092638153.1 or WP_092642304.1.
- (R)-3-Hydroxydodecanoyl-[acyl-carrier protein] => H2O + Trans-Dodec-2-enoyl-[acyl-carrier protein] in the cytosol. 3-hydroxyacyl-[acyl-carrier-protein] dehydratase (n-C12:0) (EC 4.2.1.59), encoded by WP_092642295.1.
- H+ + NADH + Trans-Dodec-2-enoyl-[acyl-carrier protein] => Dodecanoyl-ACP (n-C12:0ACP) + NAD+ in the cytosol. Enoyl-[acyl-carrier-protein] reductase (NADH) (n-C12:0) (EC 2.3.1.-), encoded by WP_092642374.1.
- Dodecanoyl-ACP (n-C12:0ACP) + H+ + Malonyl-[acyl-carrier protein] => 3-Oxotetradecanoyl-[acyl-carrier protein] + Acyl carrier protein + CO2 in the cytosol. 3-oxoacyl-[acyl-carrier-protein] synthase (n-C14:0) (EC 2.3.1.86), encoded by WP_092642301.1 or WP_092642307.1.
- 3-Oxotetradecanoyl-[acyl-carrier protein] + H+ + NADPH <=> (R)-3-Hydroxytetradecanoyl-[acyl-carrier protein] + NADP+ in the cytosol. 3-oxoacyl-[acyl-carrier-protein] reductase (n-C14:0) (EC 2.3.1.86), encoded by WP_092638153.1 or WP_092642304.1.
- (R)-3-Hydroxytetradecanoyl-[acyl-carrier protein] => H2O + Trans-Tetradec-2-enoyl-[acyl-carrier protein] in the cytosol. 3-hydroxyacyl-[acyl-carrier-protein] dehydratase (n-C14:0) (EC 4.2.1.59), encoded by WP_092642295.1.
- H+ + NADH + Trans-Tetradec-2-enoyl-[acyl-carrier protein] => Myristoyl-ACP (n-C14:0ACP) + NAD+ in the cytosol. Enoyl-[acyl-carrier-protein] reductase (NADH) (n-C14:0) (EC 2.3.1.-), encoded by WP_092642374.1.
- H+ + Malonyl-[acyl-carrier protein] + Myristoyl-ACP (n-C14:0ACP) => 3-Oxohexadecanoyl-[acyl-carrier protein] + Acyl carrier protein + CO2 in the cytosol. 3-oxoacyl-[acyl-carrier-protein] synthase (n-C16:0) (EC 2.3.1.86), encoded by WP_092642301.1 or WP_092642307.1.
- 3-Oxohexadecanoyl-[acyl-carrier protein] + H+ + NADPH <=> R-3-hydroxypalmitoyl-[acyl-carrier protein] + NADP+ in the cytosol. 3-oxoacyl-[acyl-carrier-protein] reductase (n-C16:0) (EC 2.3.1.86), encoded by WP_092638153.1 or WP_092642304.1.
- R-3-hydroxypalmitoyl-[acyl-carrier protein] => H2O + Trans-Hexadec-2-enoyl-[acyl-carrier protein] in the cytosol. 3-hydroxyacyl-[acyl-carrier-protein] dehydratase (n-C16:0) (EC 4.2.1.59), encoded by WP_092642295.1.
- H+ + NADH + Trans-Hexadec-2-enoyl-[acyl-carrier protein] => NAD+ + Palmitoyl-ACP (n-C16:0ACP) in the cytosol. Enoyl-[acyl-carrier-protein] reductase (NADH) (n-C16:0) (EC 1.3.1.9), encoded by WP_092642374.1.
- H+ + Malonyl-[acyl-carrier protein] + Palmitoyl-ACP (n-C16:0ACP) => 3-Oxooctadecanoyl-[acyl-carrier protein] + Acyl carrier protein + CO2 in the cytosol. 3-oxoacyl-[acyl-carrier-protein] synthase (n-C18:0) (EC 2.3.1.41), encoded by WP_092642301.1 or WP_092642307.1.
- 3-Oxooctadecanoyl-[acyl-carrier protein] + H+ + NADPH <=> (R)-3-Hydroxyoctadecanoyl-[acyl-carrier protein] + NADP+ in the cytosol. 3-oxoacyl-[acyl-carrier-protein] reductase (n-C18:0) (EC 1.1.1.100), encoded by WP_092638153.1 or WP_092642304.1.
- (R)-3-Hydroxyoctadecanoyl-[acyl-carrier protein] => H2O + Trans-octadec-2-enoyl-[acyl-carrier protein] in the cytosol. 3-hydroxyacyl-[acyl-carrier-protein] dehydratase (n-C18:0) (EC 4.2.1.61), encoded by WP_092642295.1.
- H+ + NADH + Trans-octadec-2-enoyl-[acyl-carrier protein] => NAD+ + Octadecanoyl-ACP (n-C18:0ACP) in the cytosol. Enoyl-[acyl-carrier-protein] reductase (NADH) (n-C18:0) (EC 1.3.1.9), encoded by WP_092642374.1.
- Acyl carrier protein + ATP + Tetradecanoate (n-C14:0) => AMP + Myristoyl-ACP (n-C14:0ACP) + Diphosphate in the cytosol. Acyl-[acyl-carrier-protein] synthetase (n-C14:0) (EC 6.2.1.20), no gene assigned.
- Acyl carrier protein + ATP + Hexadecanoate (n-C16:0) => AMP + Palmitoyl-ACP (n-C16:0ACP) + Diphosphate in the cytosol. Acyl-[acyl-carrier-protein] synthetase  (n-C16:0) (EC 6.2.1.20), no gene assigned.
- Acyl carrier protein + ATP + Octadecenoate (n-C18:1) => AMP + Cis-octadec-11-enoyl-[acyl-carrier protein] (n-C18:1) + Diphosphate in the cytosol. Acyl-[acyl-carrier-protein] synthetase  (n-C18:1), no gene assigned.
- Acyl carrier protein + ATP + Dodecanoate (n-C12:0) => AMP + Dodecanoyl-ACP (n-C12:0ACP) + Diphosphate in the cytosol. Acyl-[acyl-carrier-protein] synthetase  (n-C12:0) (EC 6.2.1.), no gene assigned.
- Acyl carrier protein + ATP + Decanoate (n-C10:0) => AMP + Decanoyl-ACP (n-C10:0ACP) + Diphosphate in the cytosol. Acyl-[acyl-carrier-protein] synthetase  (n-C10:0) (EC 6.2.1.20), no gene assigned.
- Acyl carrier protein + ATP + Octanoate (n-C8:0) => AMP + Octanoyl-ACP (n-C8:0ACP) + Diphosphate in the cytosol. Acyl-[acyl-carrier-protein] synthetase  (n-C8:0) (EC 6.2.1.), no gene assigned.
- Trans-Dec-2-enoyl-[acyl-carrier protein] <=> Cis-dec-3-enoyl-[acyl-carrier protein] (n-C10:1) in the cytosol. Trans-2-decenoyl-ACP isomerase, no gene assigned.
- Cis-dec-3-enoyl-[acyl-carrier protein] (n-C10:1) + H+ + Malonyl-[acyl-carrier protein] => 3-oxo-cis-dodec-5-enoyl-[acyl-carrier protein] + Acyl carrier protein + CO2 in the cytosol. 3-oxoacyl-[acyl-carrier-protein] synthase (n-C12:1) (EC 2.3.1.41), encoded by WP_092642301.1 or WP_092642307.1.
- 3-oxo-cis-dodec-5-enoyl-[acyl-carrier protein] + H+ + NADPH => (R)-3-hydroxy-cis-dodec-5-enoyl-[acyl-carrier protein] + NADP+ in the cytosol. 3-oxoacyl-[acyl-carrier-protein] reductase (n-C12:1) (EC 1.1.1.100), encoded by WP_092638153.1 or WP_092642304.1.
- (R)-3-hydroxy-cis-dodec-5-enoyl-[acyl-carrier protein] => H2O + Trans-3-cis-5-dodecenoyl-[acyl-carrier protein] in the cytosol. 3-hydroxyacyl-[acyl-carrier-protein] dehydratase (n-C12:1) (EC 4.2.1.61), encoded by WP_092642295.1.
- H+ + NADH + Trans-3-cis-5-dodecenoyl-[acyl-carrier protein] => Cis-dodec-5-enoyl-[acyl-carrier protein] (n-C12:1) + NAD+ in the cytosol. Enoyl-[acyl-carrier-protein] reductase (NADH) (n-C12:1) (EC 1.3.1.9), encoded by WP_092642374.1.
- Cis-dodec-5-enoyl-[acyl-carrier protein] (n-C12:1) + H+ + Malonyl-[acyl-carrier protein] => 3-oxo-cis-myristol-7-eoyl-[acyl-carrier protein] + Acyl carrier protein + CO2 in the cytosol. 3-oxoacyl-[acyl-carrier-protein] synthase (n-C14:1) (EC 2.3.1.41), encoded by WP_092642301.1 or WP_092642307.1.
- 3-oxo-cis-myristol-7-eoyl-[acyl-carrier protein] + H+ + NADPH => (R)-3-hydroxy-cis-myristol-7-eoyl-[acyl-carrier protein] + NADP+ in the cytosol. 3-oxoacyl-[acyl-carrier-protein] reductase (n-C14:1) (EC 1.1.1.100), encoded by WP_092638153.1 or WP_092642304.1.
- (R)-3-hydroxy-cis-myristol-7-eoyl-[acyl-carrier protein] => H2O + Trans-3-cis-7-myristoleoyl-[acyl-carrier protein] in the cytosol. 3-hydroxyacyl-[acyl-carrier-protein] dehydratase (n-C14:1) (EC 4.2.1.61), encoded by WP_092642295.1.
- H+ + NADH + Trans-3-cis-7-myristoleoyl-[acyl-carrier protein] => NAD+ + Cis-tetradec-7-enoyl-[acyl-carrier protein] (n-C14:1) in the cytosol. Enoyl-[acyl-carrier-protein] reductase (NADH) (n-C14:1) (EC 1.3.1.9), encoded by WP_092642374.1.
- H+ + Malonyl-[acyl-carrier protein] + Cis-tetradec-7-enoyl-[acyl-carrier protein] (n-C14:1) => 3-oxo-cis-palm-9-eoyl-[acyl-carrier protein] + Acyl carrier protein + CO2 in the cytosol. 3-oxoacyl-[acyl-carrier-protein] synthase (n-C16:1) (EC 2.3.1.41), encoded by WP_092642301.1 or WP_092642307.1.
- 3-oxo-cis-palm-9-eoyl-[acyl-carrier protein] + H+ + NADPH => (R)-3-hydroxy-cis-palm-9-eoyl-[acyl-carrier protein] + NADP+ in the cytosol. 3-oxoacyl-[acyl-carrier-protein] reductase (n-C16:1) (EC 1.1.1.100), encoded by WP_092638153.1 or WP_092642304.1.
- (R)-3-hydroxy-cis-palm-9-eoyl-[acyl-carrier protein] => H2O + Trans-3-cis-9-palmitoleoyl-[acyl-carrier protein] in the cytosol. 3-hydroxyacyl-[acyl-carrier-protein] dehydratase (n-C16:1) (EC 4.2.1.61), encoded by WP_092642295.1.
- H+ + NADH + Trans-3-cis-9-palmitoleoyl-[acyl-carrier protein] => Cis-hexadec-9-enoyl-[acyl-carrier protein] (n-C16:1) + NAD+ in the cytosol. Enoyl-[acyl-carrier-protein] reductase (NADH) (n-C16:1) (EC 1.3.1.9), encoded by WP_092642374.1.
- H+ + Cis-hexadec-9-enoyl-[acyl-carrier protein] (n-C16:1) + Malonyl-[acyl-carrier protein] => 3-oxo-cis-vacc-11-enoyl-[acyl-carrier protein] + Acyl carrier protein + CO2 in the cytosol. 3-oxoacyl-[acyl-carrier-protein] synthase (n-C18:1) (EC 2.3.1.179), encoded by WP_092642301.1 or WP_092642307.1.
- 3-oxo-cis-vacc-11-enoyl-[acyl-carrier protein] + H+ + NADPH => (R)-3-hydroxy-cis-vacc-11-enoyl-[acyl-carrier protein] + NADP+ in the cytosol. 3-oxoacyl-[acyl-carrier-protein] reductase (n-C18:1) (EC 1.1.1.100), encoded by WP_092638153.1 or WP_092642304.1.
- (R)-3-hydroxy-cis-vacc-11-enoyl-[acyl-carrier protein] => H2O + Trans-3-cis-11-vacceoyl-[acyl-carrier protein] in the cytosol. 3-hydroxyacyl-[acyl-carrier-protein] dehydratase (n-C18:1) (EC 4.2.1.61), encoded by WP_092642295.1.
- H+ + NADH + Trans-3-cis-11-vacceoyl-[acyl-carrier protein] => NAD+ + Cis-octadec-11-enoyl-[acyl-carrier protein] (n-C18:1) in the cytosol. Enoyl-[acyl-carrier-protein] reductase (NADH) (n-C18:1) (EC 1.3.1.9), encoded by WP_092642374.1.
- 2 D-Alanine + ATP <=> ADP + D-Alanyl-D-alanine + H+ + Phosphate in the cytosol. D-alanine-D-alanine ligase (reversible) (EC 6.3.2.4), encoded by WP_092643284.1.
- D-Alanyl-D-alanine + ATP + UDP-N-acetylmuramoyl-L-alanyl-D-gamma-glutamyl-meso-2,6-diaminopimelate => ADP + H+ + Phosphate + UDP-N-acetylmuramoyl-L-alanyl-D-glutamyl-meso-2,6-diaminopimeloyl-D-alanyl-D-alanine in the cytosol. UDP-N-acetylmuramoyl-L-alanyl-D-glutamyl-meso-2,6-diaminopimeloyl-D-alanyl-D-alanine synthetase (EC 6.3.2.10), encoded by WP_092637924.1.
- Undecaprenyl phosphate + UDP-N-acetylmuramoyl-L-alanyl-D-glutamyl-meso-2,6-diaminopimeloyl-D-alanyl-D-alanine => Undecaprenyl-diphospho-N-acetylmuramoyl-L-alanyl-D-glutamyl-meso-2,6-diaminopimeloyl-D-alanyl-D-alanine + UMP in the cytosol. Phospho-N-acetylmuramoyl-pentapeptide-transferase (meso-2,6-diaminopimelate) (EC 2.7.8.13), encoded by WP_092637922.1.
- UDP-N-acetyl-D-glucosamine + Undecaprenyl-diphospho-N-acetylmuramoyl-L-alanyl-D-glutamyl-meso-2,6-diaminopimeloyl-D-alanyl-D-alanine => H+ + Undecaprenyl-diphospho-N-acetylmuramoyl-(N-acetylglucosamine)-L-ala-D-glu-meso-2,6-diaminopimeloyl-D-ala-D-ala + UDP in the cytosol. UDP-N-acetylglucosamine-N-acetylmuramyl-(pentapeptide)pyrophosphoryl-undecaprenol N-acetylglucosamine transferase (EC 2.4.1.227), encoded by WP_092637920.1.
- ATP [cytosol] + CoA [cytosol] + Decanoate (n-C10:0) [periplasm] + H+ [periplasm] => AMP [cytosol] + Decanoyl-CoA (n-C10:0CoA) [cytosol] + H+ [cytosol] + Diphosphate [cytosol]. Fatty-acid-CoA ligase (decanoate transport via vectoral Co-A coupling), encoded by WP_092638304.1.
- Decanoyl-CoA (n-C10:0CoA) + H2O => CoA + Decanoate (n-C10:0) + H+ in the cytosol. Fatty-acid-CoA thioesterase (decanoate) (EC 3.1.2.2), no gene assigned.
- ATP [cytosol] + CoA [cytosol] + Dodecanoate (n-C12:0) [periplasm] + H+ [periplasm] => AMP [cytosol] + Dodecanoyl-CoA (n-C12:0CoA) [cytosol] + H+ [cytosol] + Diphosphate [cytosol]. Fatty-acid-CoA ligase (dodecanoate transport via vectoral Co-A coupling), encoded by WP_092638304.1.
- Dodecanoyl-CoA (n-C12:0CoA) + H2O => CoA + Dodecanoate (n-C12:0) + H+ in the cytosol. Fatty-acid-CoA thioesterase (dodecanoate) (EC 3.1.2.2), no gene assigned.
- ATP [cytosol] + CoA [cytosol] + H+ [periplasm] + Tetradecanoate (n-C14:0) [periplasm] => AMP [cytosol] + H+ [cytosol] + Diphosphate [cytosol] + Tetradecanoyl-CoA (n-C14:0CoA) [cytosol]. Fatty-acid-CoA ligase (tetradecanoate transport via vectoral Co-A coupling), encoded by WP_092638304.1.
- H2O + Tetradecanoyl-CoA (n-C14:0CoA) => CoA + H+ + Tetradecanoate (n-C14:0) in the cytosol. Fatty-acid-CoA thioesterase (tetradecanoate) (EC 3.1.2.2), encoded by WP_092637303.1.
- ATP [cytosol] + CoA [cytosol] + H+ [periplasm] + Tetradecenoate (n-C14:1) [periplasm] => AMP [cytosol] + H+ [cytosol] + Diphosphate [cytosol] + Tetradecenoyl-CoA (n-C14:1CoA) [cytosol]. Fatty-acid-CoA ligase (tetradecenoate transport via vectoral Co-A coupling), encoded by WP_092638304.1.
- H2O + Tetradecenoyl-CoA (n-C14:1CoA) => CoA + H+ + Tetradecenoate (n-C14:1) in the cytosol. Fatty-acid-CoA thioesterase (tetradecenoate), no gene assigned.
- ATP [cytosol] + CoA [cytosol] + H+ [periplasm] + Hexadecanoate (n-C16:0) [periplasm] => AMP [cytosol] + H+ [cytosol] + Palmitoyl-CoA (n-C16:0CoA) [cytosol] + Diphosphate [cytosol]. Fatty-acid-CoA ligase (hexadecanoate transport via vectoral Co-A coupling), encoded by WP_092638304.1.
- H2O + Palmitoyl-CoA (n-C16:0CoA) => CoA + H+ + Hexadecanoate (n-C16:0) in the cytosol. Fatty-acid-CoA thioesterase (hexadecanoate) (EC 3.1.2.22), encoded by WP_092637303.1.
- ATP [cytosol] + CoA [cytosol] + H+ [periplasm] + Hexadecenoate (n-C16:1) [periplasm] => AMP [cytosol] + H+ [cytosol] + Hexadecenoyl-CoA (n-C16:1CoA) [cytosol] + Diphosphate [cytosol]. Fatty-acid-CoA ligase (hexadecenoate transport via vectoral Co-A coupling), encoded by WP_092638304.1.
- H2O + Hexadecenoyl-CoA (n-C16:1CoA) => CoA + H+ + Hexadecenoate (n-C16:1) in the cytosol. Fatty-acid-CoA thioesterase (hexadecenoate), encoded by WP_092637303.1.
- ATP [cytosol] + CoA [cytosol] + H+ [periplasm] + Octadecanoate (n-C18:0) [periplasm] => AMP [cytosol] + H+ [cytosol] + Diphosphate [cytosol] + Stearoyl-CoA (n-C18:0CoA) [cytosol]. Fatty-acid-CoA ligase (octadecanoate transport via vectoral Co-A coupling), encoded by WP_092638304.1.
- ATP [cytosol] + CoA [cytosol] + H+ [periplasm] + Octadecenoate (n-C18:1) [periplasm] => AMP [cytosol] + H+ [cytosol] + Octadecenoyl-CoA (n-C18:1CoA) [cytosol] + Diphosphate [cytosol]. Fatty-acid-CoA ligase (octadecenoate transport via vectoral Co-A coupling), encoded by WP_092638304.1.
- H2O + Octadecenoyl-CoA (n-C18:1CoA) => CoA + H+ + Octadecenoate (n-C18:1) in the cytosol. Fatty-acid-CoA thioesterase (octadecenoate), no gene assigned.
- ATP [cytosol] + CoA [cytosol] + H+ [periplasm] + Hexanoate (n-C6:0) [periplasm] => AMP [cytosol] + H+ [cytosol] + Hexanoyl-CoA (n-C6:0CoA) [cytosol] + Diphosphate [cytosol]. Fatty-acid-CoA ligase (hexanoate transport via vectoral Co-A coupling), encoded by WP_092638304.1.
- H2O + Hexanoyl-CoA (n-C6:0CoA) => CoA + H+ + Hexanoate (n-C6:0) in the cytosol. Fatty-acid-CoA thioesterase (hexanoate), no gene assigned.
- ATP [cytosol] + CoA [cytosol] + H+ [periplasm] + Octanoate (n-C8:0) [periplasm] => AMP [cytosol] + H+ [cytosol] + Octanoyl-CoA (n-C8:0CoA) [cytosol] + Diphosphate [cytosol]. Fatty-acid-CoA ligase (octanoate transport via vectoral Co-A coupling), encoded by WP_092638304.1.
- H2O + Octanoyl-CoA (n-C8:0CoA) => CoA + H+ + Octanoate (n-C8:0) in the cytosol. Fatty-acid-CoA thioesterase (octanoate), no gene assigned.
- Acetyl-CoA + D-Glucosamine 1-phosphate => N-Acetyl-D-glucosamine 1-phosphate + CoA + H+ in the cytosol. Glucosamine-1-phosphate N-acetyltransferase (EC 2.3.1.157), encoded by WP_092639851.1.
- N-Acetyl-D-glucosamine 1-phosphate + H+ + UTP => Diphosphate + UDP-N-acetyl-D-glucosamine in the cytosol. UDP-N-acetylglucosamine diphosphorylase (EC 2.7.7.23), encoded by WP_092639851.1.
- Phosphoenolpyruvate + UDP-N-acetyl-D-glucosamine => Phosphate + UDP-N-acetyl-3-O-(1-carboxyvinyl)-D-glucosamine in the cytosol. UDP-N-acetylglucosamine 1-carboxyvinyltransferase (EC 2.5.1.7), encoded by WP_092637918.1 or WP_092640781.1.
- H+ + NADPH + UDP-N-acetyl-3-O-(1-carboxyvinyl)-D-glucosamine => NADP+ + UDP-N-acetylmuramate in the cytosol. UDP-N-acetylenolpyruvoylglucosamine reductase (EC 1.3.1.98), encoded by WP_092640287.1.
- L-Alanine + ATP + UDP-N-acetylmuramate => ADP + H+ + Phosphate + UDP-N-acetylmuramoyl-L-alanine in the cytosol. UDP-N-acetylmuramoyl-L-alanine synthetase (EC 6.3.2.8), encoded by WP_092638050.1.
- ATP + D-Glutamate + UDP-N-acetylmuramoyl-L-alanine => ADP + H+ + Phosphate + UDP-N-acetylmuramoyl-L-alanyl-D-glutamate in the cytosol. UDP-N-acetylmuramoyl-L-alanyl-D-glutamate synthetase (EC 6.3.2.9), encoded by WP_092639369.1.
- Meso-2,6-Diaminoheptanedioate + ATP + UDP-N-acetylmuramoyl-L-alanyl-D-glutamate => ADP + H+ + Phosphate + UDP-N-acetylmuramoyl-L-alanyl-D-gamma-glutamyl-meso-2,6-diaminopimelate in the cytosol. UDP-N-acetylmuramoyl-L-alanyl-D-glutamyl-meso-2,6-diaminopimelate synthetase (EC 6.3.2.13), encoded by WP_092637926.1.
- CTP + D-Glucose 1-phosphate + H+ <=> Diphosphate + CDP-glucose in the cytosol. Alpha-D-glucose cytidylyltransferase (EC 2.7.7.33), encoded by WP_092641592.1.
- CDP-glucose => H2O + CDP-4-dehydro-6-deoxy-D-glucose in the cytosol. CDP glucose 4 6 dehydratase (EC 4.2.1.45), no gene assigned.
- H+ + NADH + CDP-4-dehydro-6-deoxy-D-glucose => H2O + NAD+ + CDP-4-dehydro-3-6-dideoxy-D-glucose in the cytosol. CDP 4 dehydro 6 deoxyglucose reductase, no gene assigned.
- H+ + NADH + CDP-4-dehydro-3-6-dideoxy-D-glucose => NAD+ + CDP-abequose in the cytosol. CDP abequose synthase, no gene assigned.
- CDP-abequose + Undecaprenyl diphosphate galactose-rhamnose-mannose => CDP + H+ + Undecaprenyl diphosphate galactose-rhamnose-mannose-abequose in the cytosol. Abequosyl transferase, no gene assigned.
- Acetyl-CoA + Undecaprenyl diphosphate galactose-rhamnose-mannose-abequose => CoA + Undecaprenyl diphosphate galactose-rhamnose-mannose-abequose-acetyl in the cytosol. O-antigen Acetyl-Transferase, no gene assigned.
- DTTP + D-Glucose 1-phosphate + H+ => DTDPglucose + Diphosphate in the cytosol. Glucose-1-phosphate thymidylyltransferase (EC 2.7.7.24), encoded by WP_092641592.1.
- DTDPglucose => DTDP-4-dehydro-6-deoxy-D-glucose + H2O in the cytosol. DTDPglucose 4,6-dehydratase (EC 4.2.1.46), encoded by WP_092638364.1 or WP_092641589.1.
- DTDP-4-dehydro-6-deoxy-D-glucose => DTDP-4-dehydro-6-deoxy-L-mannose in the cytosol. DTDP-4-dehydrorhamnose 3,5-epimerase (EC 5.1.3.13), no gene assigned.
- DTDP-4-dehydro-6-deoxy-L-mannose + H+ + NADPH => DTDP-L-rhamnose + NADP+ in the cytosol. DTDP-4-dehydrorhamnose reductase (EC 1.1.1.133), no gene assigned.
- DTDP-L-rhamnose + Undecaprenyl diphosphate galactose => DTDP + H+ + Undecaprenyl diphosphate galactose-rhamnose in the cytosol. Rhamnosyl transferase, no gene assigned.
- GDP-D-mannose + Undecaprenyl diphosphate galactose-rhamnose => GDP + H+ + Undecaprenyl diphosphate galactose-rhamnose-mannose in the cytosol. Mannosyl transferase, no gene assigned.
- D-Glucose 1-phosphate + H+ + UTP => Diphosphate + UDPglucose in the cytosol. UTP-glucose-1-phosphate uridylyltransferase (irreversible) (EC 2.7.7.9), encoded by WP_092640665.1.
- H2O + 2 NAD+ + UDPglucose => 3 H+ + 2 NADH + UDP-D-glucuronate in the cytosol. UDPglucose 6-dehydrogenase (EC 1.1.1.22), encoded by WP_092637668.1 or WP_092639523.1.
- D-Fructose 6-phosphate + L-Glutamine => D-Glucosamine 6-phosphate + L-Glutamate in the cytosol. Glutamine-fructose-6-phosphate transaminase (EC 2.6.1.16), encoded by WP_092638114.1.
- D-Glucosamine 1-phosphate <=> D-Glucosamine 6-phosphate in the cytosol. Phosphoglucosamine mutase (EC 5.4.2.10), encoded by WP_092637847.1.
- D-Glutamate <=> L-Glutamate in the cytosol. Glutamate racemase (EC 5.1.1.3), encoded by WP_092643287.1.
- H2O + Two linked disacharide pentapeptide and tripeptide murein units (uncrosslinked, middle of chain) => D-Alanine + Two linked disacharide tetrapeptide and tripeptide murein units (uncrosslinked, middle of chain) in the extracellular space. Murein D,D-carboxypeptidase (murein5p3p) (periplasm) (EC 3.4.16.4), encoded by WP_092638654.1 or WP_092641447.1.
- 2 Undecaprenyl-diphospho-N-acetylmuramoyl-(N-acetylglucosamine)-L-ala-D-glu-meso-2,6-diaminopimeloyl-D-ala-D-ala => 2 H+ + Two linked disacharide pentapeptide murein units (uncrosslinked, middle of chain) + 2 Undecaprenyl diphosphate in the extracellular space. Murein polymerizing transglycosylase, encoded by WP_092641228.1.
- Two linked disacharide pentapeptide murein units (uncrosslinked, middle of chain) => D-Alanine + Two disacharide linked murein units, pentapeptide crosslinked tetrapeptide (A2pm->D-ala) (middle of chain) in the extracellular space. Murein crosslinking transpeptidase 1A:(A2pm->D-ala) (periplasm), encoded by WP_092641228.1.
- H2O + Two disacharide linked murein units, pentapeptide crosslinked tetrapeptide (A2pm->D-ala) (middle of chain) => D-Alanine + Two disacharide linked murein units, tetrapeptide corsslinked tetrapeptide (A2pm->D-ala) (middle of chain) in the extracellular space. Murein D,D-carboxypeptidase (murein5px4p) (periplasm) (EC 3.4.16.4), encoded by WP_092638654.1 or WP_092641447.1.
- Two linked disacharide pentapeptide murein units (uncrosslinked, middle of chain) => D-Alanyl-D-alanine + Two disacharide linked murein units, pentapeptide corsslinked tripeptide (A2pm->A2pm) (middle of chain) in the extracellular space. Murein crosslinking transpeptidase 1B:(A2pm->A2pm) (periplasm), encoded by WP_092641228.1.
- H2O + Two linked disacharide pentapeptide murein units (uncrosslinked, middle of chain) => D-Alanine + Two linked disacharide pentapeptide and tetrapeptide murein units (uncrosslinked, middle of chain) in the extracellular space. Murein D,D-carboxypeptidase (murein5p5p) (periplasm) (EC 3.4.16.4), encoded by WP_092638654.1 or WP_092641447.1.
- H2O + Two linked disacharide pentapeptide and tetrapeptide murein units (uncrosslinked, middle of chain) => D-Alanine + Two linked disacharide tetrapeptide murein units (uncrosslinked, middle of chain) in the extracellular space. Murein D,D-carboxypeptidase (murein5p4p) (periplasm) (EC 3.4.16.4), encoded by WP_092638654.1 or WP_092641447.1.
- Two linked disacharide pentapeptide murein units (uncrosslinked, middle of chain) + Undecaprenyl-diphospho-N-acetylmuramoyl-(N-acetylglucosamine)-L-ala-D-glu-meso-2,6-diaminopimeloyl-D-ala-D-ala => H+ + Three linked disacharide pentapeptide murein units (uncrosslinked, middle of chain) + Undecaprenyl diphosphate in the extracellular space. Murein polymerizing transglycosylase 2 (three linked units), encoded by WP_092641228.1.
- Three linked disacharide pentapeptide murein units (uncrosslinked, middle of chain) => 2 D-Alanine + Three disacharide linked murein units (pentapeptide crosslinked tetrapeptide (A2pm->D-ala) tetrapeptide corsslinked tetrapeptide (A2pm->D-ala)) (middle of chain) in the extracellular space. Murein crosslinking transpeptidase 1A:(A2pm->D-ala) (periplasm), encoded by WP_092641228.1.
- H2O + Three disacharide linked murein units (pentapeptide crosslinked tetrapeptide (A2pm->D-ala) tetrapeptide corsslinked tetrapeptide (A2pm->D-ala)) (middle of chain) => D-Alanine + Three disacharide linked murein units (tetrapeptide crosslinked tetrapeptide (A2pm->D-ala) & tetrapeptide corsslinked tetrapeptide (A2pm->D-ala)) (middle of chain) in the extracellular space. Murein D,D-carboxypeptidase (murein5px4px4p) (periplasm) (EC 3.4.16.4), encoded by WP_092638654.1 or WP_092641447.1.
- H2O + Undecaprenyl diphosphate => H+ + Phosphate + Undecaprenyl phosphate in the extracellular space. Undecaprenyl-diphosphatase (periplasm), encoded by WP_092640306.1 or WP_092643329.1.
- H2O + Undecaprenyl diphosphate => H+ + Phosphate + Undecaprenyl phosphate in the cytosol. Undecaprenyl-diphosphatase, encoded by WP_092640306.1 or WP_092643329.1.
- 2 H+ + Undecaprenyl phosphate + UDPgalactose => UMP + Undecaprenyl diphosphate galactose in the cytosol. Undecaprenol-phosphate galactosephosphotransferase, no gene assigned.

Genes: WP_092642295.1, WP_092638153.1, WP_092642304.1, WP_092642301.1, WP_092642307.1, WP_092643284.1, WP_092642374.1, WP_092637303.1, WP_092638304.1, WP_092639851.1, WP_092641592.1, WP_092640665.1, WP_092638114.1, WP_092643287.1, WP_092641228.1, WP_092638654.1, WP_092641447.1, WP_092637922.1, WP_092637847.1, WP_092638364.1, WP_092641589.1, WP_092637926.1, WP_092637918.1, WP_092640781.1, WP_092637920.1, WP_092639369.1, WP_092638050.1, WP_092640287.1, WP_092640306.1, WP_092643329.1, WP_092637668.1, WP_092639523.1, WP_092637924.1